One subsystem of AGORA2 Escherichia coli EC4448, a genome-scale metabolic model of Escherichia coli EC4448, version 2.01: 27 reactions and 43 genes.

reaction | equation | compartment | EC | gene rule | PMID
arabinose-5-phosphate isomerase | D-ribulose 5-phosphate(2-) <-> D-Arabinose 5-phosphate | cytosol | 5.3.1.13 | ECEC4448_RS22070 or ECEC4448_RS20090 | -
L-Arabitol:NAD+ 1-oxidoreductase | L-arabinitol + NAD+ <-> L-arabinose + H+ + NADH | cytosol | - | WP_001186359.1 | -
L-arabinitol:NADP oxidoreductase | L-arabinitol + NADP+ <-> L-arabinose + H+ + NADPH | cytosol | 1.1.1.21 | WP_001186359.1 | -
L-arabinose isomerase | L-arabinose <-> L-Ribulose | cytosol | 5.3.1.4 | (ECEC4448_RS01060 or WP_000151715.1) or (ECEC4448_RS15035 or ECEC4448_RS12335 or ECEC4448_RS15130 or WP_001170658.1) | -
altronate hydrolase | D-Altronate -> 2-Dehydro-3-deoxy-D-gluconate + H2O | cytosol | 4.2.1.7 | ECEC4448_RS21520 or WP_001199352.1 | -
2-dehydro-3-deoxygluconokinase | 2-Dehydro-3-deoxy-D-gluconate + ATP -> 2-Dehydro-3-deoxy-D-gluconate 6-phosphate + ADP + H+ | cytosol | 2.7.1.178, 2.7.1.45 | ECEC4448_RS23830 | -
2-deoxy-D-gluconate 3-dehydrogenase | 2-Dehydro-3-deoxy-D-gluconate + NAD+ <-> 2,5-Diketo-3-deoxy-D-gluconate + H+ + NADH | cytosol | - | ECEC4448_RS20085 or WP_000603526.1 | -
2-deoxy-D-gluconate 3-dehydrogenase | 2-Deoxy-D-gluconate + NAD+ <-> 3-Dehydro-2-deoxy-D-gluconate + H+ + NADH | cytosol | - | ECEC4448_RS20085 or WP_000603526.1 | -
D ribose aldose ketose isomerase | D-ribose <-> D-ribulose | cytosol | - | ECEC4448_RS10270 | -
L-Galactono-1,4-lactone:oxygen 3-oxidoreductase | L-Galactono-1,4-lactone + O2 <-> L-ascorbate + Hydrogen peroxide + H+ | cytosol | - | WP_000853959.1 | -
D-Galactono-1,4-lactone hydroxyacylhydrolase | gamma-D-Galactonolactone + H2O <-> D-Galactonate + H+ | cytosol | - | WP_000635546.1 | -
ATP:D-galacturonate 1-phosphotransferase | ATP + D-Galacturonate <-> ADP + D-Galacturonate 1-phosphate | cytosol | - | WP_001295424.1 | -
glucuronate isomerase (D-glucuronate) | D-glucuronate <-> D-Fructuronate | cytosol | 5.3.1.12 | WP_000187445.1 or ECEC4448_RS21525 | -
Mannonate oxidoreductase | D-Mannonate + NAD+ <-> D-Fructuronate + H+ + NADH | cytosol | 1.1.1.57 | (ECEC4448_RS28360 or ECEC4448_RS11620) or WP_000208194.1 | -
glucuronate isomerase (D-galacturonate) | D-Galacturonate <-> D-Tagaturonate | cytosol | 5.3.1.12 | WP_000187445.1 or ECEC4448_RS21525 | -
tagaturonate reductase | D-Altronate + NAD+ <-> H+ + NADH + D-Tagaturonate | cytosol | 1.1.1.58 | WP_000854633.1 or ECEC4448_RS11495 | -
3-keto-L-gulonate 6-phosphate decarboxylase | 3-keto-L-gulonate-6-phosphate + H+ -> CO2 + L-Xylulose 5-phosphate | cytosol | 4.1.1.85 | ECEC4448_RS27780 | -
L-ribulose-5-phosphate 3-epimerase | L-Ribulose 5-phosphate <-> L-Xylulose 5-phosphate | cytosol | 5.1.3.22, 5.-.-.- | 1005534.3.4194_38.peg | -
lacaldehyde reductase (R-propane-1,2-diol forming) | H+ + (R)-lactaldehyde + NADH <-> (R)-propane-1,2-diol + NAD+ | cytosol | 1.1.1.77 | ECEC4448_RS19865 or WP_000013588.1 | -
Lacaldehyde reductase (R-propane-1,2-diol forming), NADPH | H+ + (R)-lactaldehyde + NADPH <-> (R)-propane-1,2-diol + NADP+ | cytosol | 1.1.1.21 | WP_001186359.1 | -
D-mannonate hydrolyase | D-Mannonate -> 2-Dehydro-3-deoxy-D-gluconate + H2O | cytosol | 4.2.1.8 | WP_000438581.1 or ECEC4448_RS28355 | -
ATP:D-ribulose-5-phosphate 1-phosphotransferase | ATP + D-ribulose 5-phosphate(2-) <-> ADP + H+ + D-Ribulose 1,5-bisphosphate | cytosol | 2.7.1.19 | WP_001274677.1 or ECEC4448_RS28745 | -
L-ribulose-phosphate 4-epimerase | L-Ribulose 5-phosphate <-> D-xylulose 5-phosphate(2-) | cytosol | 5.1.3.4 | WP_000888654.1 or ECEC4448_RS01055 | -
Rhamnulokinase | ATP + L-xylulose <-> ADP + H+ + L-Xylulose 1-phosphate | cytosol | 2.7.1.5 | WP_000144081.1 or ECEC4448_RS26125 | -
UDP-glucose 4,6-hydro-lyase (UDP-4-dehydro-6-deoxy-D-glucose-forming) | UDPglucose <-> H2O + UDP-4-dehydro-6-deoxy-D-glucose | cytosol | - | ECEC4448_RS28355 or WP_000438581.1 | -
UDPglucoseNAD+ oxidoreductase | H2O + 2 NAD+ + UDPglucose <-> 3 H+ + 2 NADH + UDP-D-glucuronate | cytosol | 1.1.1.22 | ECEC4448_RS15010 or WP_000704871.1 | -
xylose isomerase | aldehydo-D-xylose <-> D-xylulose | cytosol | 5.3.1.5 | (ECEC4448_RS24075 or WP_001149589.1) or (WP_000789986.1 or ECEC4448_RS26795) | -

Subsystem: Pentose and glucuronate interconversions